Lactobacillus plantarum strain Nizo2766 (Tjmoutinho/Lactobacillus): Valine, leucine and isoleucine degradation
Organism: Lactiplantibacillus plantarum
3 reactions and 1 gene.
The model file names no subsystems; reactions are grouped by the subsystem or pathway that their identifiers have in BiGG, VMH, KEGG or MetaCyc, so a group may be only a fragment of its pathway.

1. L-Isoleucine:2-oxoglutarate aminotransferase, EC 2.6.1.42
   2-Oxoglutarate + L-Isoleucine <-> L-Glutamate + 3MOP  (cytosol)
   Genes: 1590_._212_._peg_._2718

2. L-Valine:2-oxoglutarate aminotransferase, EC 2.6.1.42, 2.6.1.6
   2-Oxoglutarate + L-Valine <-> L-Glutamate + 3-Methyl-2-oxobutanoate  (cytosol)
   Genes: 1590_._212_._peg_._2718

3. L-Leucine:2-oxoglutarate aminotransferase, EC 2.6.1.42, 2.6.1.6, 2.6.1.67
   2-Oxoglutarate + L-Leucine <-> L-Glutamate + 4MOP  (cytosol)
   Genes: 1590_._212_._peg_._2718